Path2Models BMID000000140268: Reactions with no subsystem (part 1 of 6)
Organism: Salmonella enterica subsp. enterica serovar Typhi str. Ty2
889 reactions and 579 genes.

reaction | equation | compartment | EC | gene rule | PMID
MNXR17316_i: R07462 | C15814 ⇌ C15815 | intracellular | 2.7.7.73 | t3469 | -
MNXR17319_i: R07465 | 2-iminoacetate + C15815 + L-tyrosine zwitterion ⇌ 4-methyl-5-(2-phosphonatooxyethyl)thiazole(2-) | intracellular | - | t3471 | -
MNXR17318_i: R07464 | 4-methyl-5-(2-phosphonatooxyethyl)thiazole(2-) ⇌ C15815 + 1-deoxy-D-xylulose 5-phosphate(2-) + L-tyrosine zwitterion | intracellular | - | t3471 or t3472 | -
MNXR24802_i | 2-iminoacetate + 1-deoxy-D-xylulose 5-phosphate(2-) + a thiocarboxy-adenylated-[ThiS-Protein] ⇌ a ThiS sulfur-carrier protein + 2 H2O + (R,Z)- 2-(2-carboxy-4-methylthiazol-5(2H)-ylidene)ethyl phosphate | intracellular | 2.8.1.10 | MetaCyc_GH9O_5139_MONOMER | -
MNXR24017_i | diphosphate(3-) + a carboxy-adenylated-[ThiS sulfur-carrier protein] ⇌ a ThiS sulfur-carrier protein + ATP | intracellular | 2.7.7.73 | - | -
MNXR62641_i | 2 H(+) + 2-Methyl-4-amino-5-hydroxymethylpyrimidine diphosphate + (R,Z)- 2-(2-carboxy-4-methylthiazol-5(2H)-ylidene)ethyl phosphate ⇌ diphosphate(3-) + CO(2) + thiamine(1+) monophosphate(2-) | intracellular | 2.5.1.3 | MetaCyc_GH9O_5142_MONOMER | -
MNXR4132_i: pyruvate:NAD+ 2-oxidoreductase (CoA-acetylating) | CoA + pyruvate + NAD(+) ⇌ NADH(2-) + CO(2) + acetyl-CoA(4-) | intracellular | 1.2.1.-, 1.2.1.51, 1.2.4.1, 1.8.1.4, 2.3.1.12 | t0158 or t0159 or t0160 or t1961 or t2046 or t3161 or MetaCyc_GH9O_188_MONOMER or MetaCyc_GH9O_2586_MONOMER | -
MNXR48676_i: Acetyl-CoA:carbon-dioxide ligase (ADP-forming) | acetyl-CoA(4-) + Carboxybiotin-carboxyl-carrier protein ⇌ malonyl-CoA(5-) + Holo-[carboxylase] | intracellular | 6.4.1.2 | t0233 or t0498 or t3294 or t3295 | -
MNXR48675_i: biotin-carboxyl-carrier-protein:carbon-dioxide ligase (ADP-forming) | ATP + bicarbonate + Holo-[carboxylase] ⇌ Carboxybiotin-carboxyl-carrier protein + ADP + phosphate | intracellular | 6.3.4.14 | t3295 or t0233 or t0498 or t3294 | -
MNXR1597_i | H(+) + CoA + N(1)-acetylsperminium(3+) ⇌ acetyl-CoA(4-) + spermine(4+) | intracellular | 2.3.1.57, 2.6.1.29 | MetaCyc_GH9O_1806_MONOMER | -
MNXR20296_i | H(+) + CoA + Aliphatic-N-Acetyl-Diamines ⇌ an aliphatic α,ω-diamine + acetyl-CoA(4-) | intracellular | 2.3.1.57 | MetaCyc_GH9O_1806_MONOMER | -
MNXR4886_i | H(+) + CoA + N(1)-acetylspermidine ⇌ spermidine(3+) + acetyl-CoA(4-) | intracellular | 2.3.1.57 | - | -
MNXR38079_i: TDPFUCACTRANS-RXN.c | H(+) + CoA + dTDP-4-acetamido-4,6-dideoxy-D-galactose ⇌ dTDP-4-amino-4,6-dideoxy-D-galactose + acetyl-CoA(4-) | intracellular | 2.3.1.-, 2.3.1.210 | MetaCyc_GH9O_4859_MONOMER | -
MNXR33700_i: dTDP-4-amino-4,6-dideoxy-D-galactose:2-oxoglutarate aminotransferase | dTDP-4-amino-4,6-dideoxy-D-galactose + 2-oxoglutarate ⇌ dTDP-4-dehydro-6-deoxy-alpha-D-glucose + L-glutamate | intracellular | 2.6.1.-, 2.6.1.59 | MetaCyc_GH9O_4860_MONOMER | -
MNXR61343_i: L-glutamate:ferredoxin oxidoreductase (deaminating) | 3 H(+) + NH4(+) + 2 reduced ferredoxin + 2-oxoglutarate ⇌ 2 oxidized ferredoxin + H2O + L-glutamate | intracellular | 1.4.7.1 | MetaCyc_GH9O_4143_MONOMER or MetaCyc_GH9O_4144_MONOMER | -
MNXR56779_i: hydrogen:ferredoxin oxidoreductase | 2 H(+) + reduced ferredoxin ⇌ oxidized ferredoxin + H2 | intracellular | 1.12.7.2, 1.12.99.- | MetaCyc_GH9O_1430_MONOMER or MetaCyc_GH9O_1431_MONOMER or MetaCyc_GH9O_3919_MONOMER or MetaCyc_GH9O_3920_MONOMER or MetaCyc_GH9O_3921_MONOMER or MetaCyc_GH9O_3922_MONOMER | -
MNXR57497_i: hydrogen:NAD+, ferredoxin oxidoreductase | 5 H(+) + NADH(2-) + 2 reduced ferredoxin ⇌ 2 oxidized ferredoxin + NAD(+) + 2 H2 | intracellular | 1.12.1.4 | MetaCyc_GH9O_1430_MONOMER or MetaCyc_GH9O_1431_MONOMER or MetaCyc_GH9O_3919_MONOMER or MetaCyc_GH9O_3920_MONOMER or MetaCyc_GH9O_3921_MONOMER or MetaCyc_GH9O_3922_MONOMER | -
MNXR61180_i: plastocyanin:ferredoxin oxidoreductase (light-dependent) | reduced ferredoxin + an oxidized plastocyanin ⇌ oxidized ferredoxin + hnu + a reduced plastocyanin | intracellular | 1.97.1.12 | - | -
MNXR26753_i | 2 plastoquinol-9 + dioxygen ⇌ 2 plastoquinone-9 + 2 H2O + 4 hnu | intracellular | 1.10.3.9 | - | -
MNXR60778_i: Plastoquinol:oxidized-plastocyanin oxidoreductase | 2 H(+) + plastoquinol-9 + 2 an oxidized plastocyanin ⇌ 4 H(+) + plastoquinone-9 + 2 a reduced plastocyanin | intracellular | 1.10.9.1, 1.10.99.1 | - | -
MNXR2293_i: Ferredoxin:NADP+ oxidoreductase | H(+) + 2 reduced ferredoxin + NADP(+) ⇌ 2 oxidized ferredoxin + NADPH | intracellular | 1.18.1.2 | MetaCyc_GH9O_5049_MONOMER | -
MNXR55423_i: R09094 | H(+) + formate ⇌ CO(2) + H2 | intracellular | - | t3583 or t3584 or t3585 or t4192 or MetaCyc_GH9O_3536_MONOMER | -
MNXR595_i: 2-Oxoglutarate dehydrogenase complex | CoA + 2-oxoglutarate + NAD(+) ⇌ NADH(2-) + CO(2) + succinyl-CoA(5-) | intracellular | 1.2.1.52, 1.2.4.2, 1.8.1.4, 2.3.1.61 | t0160 or t2139 or t2140 | -
MNXR48458_i: 2-oxoglutarate:[dihydrolipoyllysine-residue succinyltransferase]-lipoyllysine 2-oxidoreductase (decarboxylating, acceptor-succinylating) | 2 H(+) + 2-oxoglutarate + Enzyme N6-(lipoyl)lysine ⇌ CO(2) + [Dihydrolipoyllysine-residue succinyltransferase] S-succinyldihydrolipoyllysine | intracellular | 1.2.4.2 | t0160 or t2139 or t2140 | -
MNXR5662_i: RXN-13158.c | NAD(+) + (2R,3S)-3-isopropylmalate(2-) ⇌ NADH(2-) + CO(2) + 4-methyl-2-oxopentanoate | intracellular | 1.1.1.85 | t0116 or MetaCyc_GH9O_141_MONOMER | -
MNXR61836_i | H(+) + glycine + succinyl-CoA ⇌ CoA + CO(2) + 5-aminolevulinate | intracellular | 2.3.1.37 | MetaCyc_GH9O_4595_MONOMER | -
MNXR62231_i | 2-Hydroxymuconate semialdehyde + CO(2) ⇌ H(+) + H(+) + 2-hydroxy-5-carboxymuconate-6-semialdehyde | intracellular | - | - | -
MNXR21085_i | H(+) + 2-hydroxy-5-carboxymuconate-6-semialdehyde ⇌ 3,4-dihydroxybenzoate + dioxygen | intracellular | - | - | -
MNXR62055_i | H2O + 3-demethylubiquinol-8 + an oxidized electron acceptor ⇌ 5-methoxy-2-methyl-3-octaprenylhydroquinone + AH2 + dioxygen | intracellular | 1.14.-.- | MetaCyc_GH9O_2868_MONOMER | -
MNXR36762_i | H(+) + 5-methoxy-2-methyl-3-octaprenylhydroquinone + S-adenosyl-L-homocysteine ⇌ S-adenosyl-L-methionine + 6-methoxy-2-octaprenylhydroquinone | intracellular | 2.1.1.201 | MetaCyc_GH9O_4916_MONOMER | -
MNXR36761_i | H2O + NADP(+) + 6-methoxy-2-octaprenylhydroquinone ⇌ H(+) + 2-methoxy-6-(all-trans-octaprenyl)phenol + dioxygen + NADPH | intracellular | 1.14.13.- | MetaCyc_GH9O_3800_MONOMER | -
MNXR9562_i: 2-oxoglutarate:oxygen oxidoreductase (decarboxylating, ethylene-forming) | 2 H(+) + 2-oxoglutarate + dioxygen ⇌ 3 CO(2) + H2O + ethene | intracellular | 1.13.12.19 | - | -
MNXR57340_i: formate:acceptor oxidoreductase | H(+) + formate + an oxidized electron acceptor ⇌ CO(2) + AH2 | intracellular | 1.1.99.33 | MetaCyc_GH9O_4987_MONOMER | -
MNXR56677_i: succinate:acceptor oxidoreductase | AH2 + fumarate(2-) ⇌ succinate(2-) + an oxidized electron acceptor | intracellular | 1.3.99.1 | t2141 or t2142 or t2143 or t2144 or t4392 or t4393 or t4394 or t4395 or MetaCyc_GH9O_5460_MONOMER or MetaCyc_GH9O_5461_MONOMER | -
MNXR61909_i | crotonobetainyl-CoA + AH2 ⇌ gamma-butyrobetainyl-CoA + an oxidized electron acceptor | intracellular | 1.3.99.- | MetaCyc_GH9O_89_MONOMER | -
MNXR63868_i | 4-(trimethylammonio)butanoate + L-carnitinyl-CoA ⇌ (R)-carnitine + gamma-butyrobetainyl-CoA | intracellular | 2.8.3.- | MetaCyc_GH9O_87_MONOMER | -
MNXR62007_i | diphosphate(3-) + AMP + L-carnitinyl-CoA ⇌ CoA + (R)-carnitine + ATP | intracellular | 6.2.1.- | MetaCyc_GH9O_86_MONOMER | -
MNXR62777_i | H(+) + AH2 + N-methylmyosmine ⇌ (S)-nicotine + an oxidized electron acceptor | intracellular | 1.3.99.- | - | -
MNXR62780_i | H2O + an oxidized electron acceptor + 4-oxo-4-(pyridin-3-yl)butanoate ⇌ AH2 + 4-(6-hydroxypyridin-3-yl)-4-oxobutanoate | intracellular | - | - | -
MNXR62000_i | pyruvate + AH2 ⇌ (S)-lactate + an oxidized electron acceptor | intracellular | - | MetaCyc_GH9O_4579_MONOMER | -
MNXR56309_i: NADH:acceptor oxidoreductase | H(+) + NADH(2-) + an oxidized electron acceptor ⇌ AH2 + NAD(+) | intracellular | 1.6.99.3, 1.6.99.5 | MetaCyc_GH9O_648_MONOMER or MetaCyc_GH9O_649_MONOMER or MetaCyc_GH9O_651_MONOMER or MetaCyc_GH9O_652_MONOMER or MetaCyc_GH9O_653_MONOMER or MetaCyc_GH9O_654_MONOMER or MetaCyc_GH9O_655_MONOMER or MetaCyc_GH9O_656_MONOMER or MetaCyc_GH9O_657_MONOMER or MetaCyc_GH9O_658_MONOMER or MetaCyc_GH9O_659_MONOMER or MetaCyc_GH9O_660_MONOMER | -
MNXR56711_i: AMP,sulfite:acceptor oxidoreductase (adenosine-5'-phosphosulfate-forming) | 2 H(+) + AMP + HSO(3)(-) + an oxidized electron acceptor ⇌ AH2 + adenosine 5'-phosphosulfate | intracellular | 1.8.99.2 | MetaCyc_GH9O_3646_MONOMER | -
MNXR57817_i: hydrogen:(acceptor) oxidoreductase | AH2 ⇌ an oxidized electron acceptor + H2 | intracellular | 1.12.1.2, 1.12.2.1, 1.12.99.6 | MetaCyc_GH9O_1430_MONOMER or MetaCyc_GH9O_1431_MONOMER or MetaCyc_GH9O_3919_MONOMER or MetaCyc_GH9O_3920_MONOMER or MetaCyc_GH9O_3921_MONOMER or MetaCyc_GH9O_3922_MONOMER | -
MNXR60369_i: D-amino-acid:(acceptor) oxidoreductase (deaminating) | H2O + a D-amino acid + an oxidized electron acceptor ⇌ H(+) + NH4(+) + AH2 + a 2-oxocarboxylate | intracellular | 1.4.99.1 | MetaCyc_GH9O_1414_MONOMER | -
MNXR63289_i | H(+) + 2-acetyllactate + an oxidized electron acceptor ⇌ CO(2) + butane-2,3-dione + AH2 | intracellular | - | - | -
MNXR62255_i | 2 H(+) + ascorbate + an oxidized electron acceptor ⇌ AH2 + Ascorbate radical | intracellular | - | - | -
MNXR59494_i: donor:hydrogen-peroxide oxidoreductase | 2 H2O + an oxidized electron acceptor ⇌ hydrogen peroxide + AH2 | intracellular | 1.11.1.16, 1.11.1.21, 1.11.1.7 | MetaCyc_GH9O_2019_MONOMER | -
MNXR56715_i: ammonia:acceptor oxidoreductase | AH2 + hydroxylamine ⇌ NH4(+) + H2O + an oxidized electron acceptor | intracellular | 1.7.99.1 | MetaCyc_GH9O_2584_MONOMER | -
MNXR62680_i | AH2 + (2E)-3-[(3aS,4S,5R,7aS)-5-hydroxy-7a-methyl-1-oxo-octahydro-1H-inden-4-yl]prop-2-enoyl-CoA ⇌ 5-hydroxy-3-[(3aS,4S,5R,7aS)-7a-methyl-1,5-dioxo-octahydro-1H-inden-4-yl]propanoyl-CoA + an oxidized electron acceptor | intracellular | 1.3.99.- | - | -
MNXR22342_i | H(+) + NADPH + 3-[(3aS,4S,7aS)-7a-methyl-1,5-dioxo-octahydro-1H-inden-4-yl]propanoyl-CoA ⇌ 5-hydroxy-3-[(3aS,4S,5R,7aS)-7a-methyl-1,5-dioxo-octahydro-1H-inden-4-yl]propanoyl-CoA + NADP(+) | intracellular | 1.1.1.145 | - | -
MNXR37010_i | H(+) + beta-D-glucose 6-phosphate(2-) + NADPH ⇌ NADP(+) + D-sorbitol-6-phosphate | intracellular | 1.1.1.200 | MetaCyc_GH9O_3516_MONOMER | -
MNXR3146_i | H(+) + (S)-2-hydroxy-2-ethyl-3-oxobutanoate + NADPH ⇌ (2R,3R)-2,3-dihydroxy-3-methylpentanoate + NADP(+) | intracellular | 1.1.1.86 | MetaCyc_GH9O_4844_MONOMER | -
MNXR3337_i: L-serine:NADP+ 3-oxidoreductase | 2 H(+) + L-3-oxoalaninate + NADPH ⇌ NADP(+) + L-serine | intracellular | 1.1.1.276 | MetaCyc_GH9O_1795_MONOMER | -
RXN0-7021 | 2-dehydro-L-idonate + NADPH + H(+) ⇌ L-idonate + NADP(+) | intracellular | - | MetaCyc_GH9O_4520_MONOMER | -
MNXR6719_i | H(+) + NADPH + 5-dehydro-D-gluconate ⇌ L-idonate + NADP(+) | intracellular | 1.1.1.128, 1.1.1.264 | MetaCyc_GH9O_5630_MONOMER | -
MNXR21918_i | H(+) + NADH(2-) + 5-dehydro-D-gluconate ⇌ L-idonate + NAD(+) | intracellular | 1.1.1.264, 1.1.1.n8 | MetaCyc_GH9O_5630_MONOMER | -
MNXR2968_i: L-Histidinol:NAD+ oxidoreductase | 3 H(+) + 2 NADH(2-) + L-histidine zwitterion ⇌ L-histidinol(1+) + H2O + 2 NAD(+) | intracellular | 1.1.1.23 | t0801 or MetaCyc_GH9O_959_MONOMER | -
MNXR26379_i | 2 H(+) + NADH(2-) + urate ⇌ 9H-xanthine + H2O + NAD(+) | intracellular | 1.17.1.4 | - | -
MNXR22917_i | H(+) + NADH(2-) + a [2-oxoglutarate dehydrogenase E2 protein] N6-lipoyl-L-lysine ⇌ a [2-oxoglutarate dehydrogenase E2 protein] N6-dihydrolipoyl-L-lysine + NAD(+) | intracellular | 1.8.1.4 | MetaCyc_GH9O_191_MONOMER or MetaCyc_GH9O_2794_MONOMER | -
MNXR63852_i | H(+) + a [2-oxoglutarate dehydrogenase E2 protein] N6-dihydrolipoyl-L-lysine + succinyl-CoA ⇌ CoA + a [2-oxoglutarate dehydrogenase E2 protein] N6-S-succinyldihydrolipoyl-L-lysine | intracellular | 2.3.1.61 | MetaCyc_GH9O_2793_MONOMER or MetaCyc_GH9O_2794_MONOMER | -
MNXR19607_i | 2 H(+) + a [2-oxoglutarate dehydrogenase E2 protein] N6-lipoyl-L-lysine + 2-oxoglutarate ⇌ a [2-oxoglutarate dehydrogenase E2 protein] N6-S-succinyldihydrolipoyl-L-lysine + CO(2) | intracellular | 1.2.4.2 | MetaCyc_GH9O_2794_MONOMER | -
MNXR52040_i | 2 H(+) + formate + a menaquinone ⇌ H(+) + CO(2) + a menaquinol | intracellular | 1.1.5.6 | MetaCyc_GH9O_1727_MONOMER or MetaCyc_GH9O_4987_MONOMER | -
MNXR62553_i | H2O + dinitrogen oxide + a menaquinone ⇌ 2 nitric oxide + a menaquinol | intracellular | 1.7.5.2 | MetaCyc_GH9O_3524_MONOMER | -
MNXR52426_i | 2 H(+) + nitrite + H2O + a menaquinone ⇌ 2 H(+) + nitrate + a menaquinol | intracellular | 1.7.5.1 | MetaCyc_GH9O_731_MONOMER | -
MNXR63917_i | 5 H(+) + NADH(2-) + a menaquinone ⇌ 4 H(+) + a menaquinol + NAD(+) | intracellular | 1.6.5.- | MetaCyc_GH9O_650_MONOMER | -
MNXR52433_i | H2O + trimethylamine + a menaquinone ⇌ H(+) + a menaquinol + trimethylamine N-oxide | intracellular | 1.7.2.3 | MetaCyc_GH9O_4517_MONOMER | -
MNXR63898_i | 2 H(+) + H2 + a menaquinone ⇌ 2 H(+) + a menaquinol | intracellular | 1.12.99.6 | MetaCyc_GH9O_1430_MONOMER or MetaCyc_GH9O_1431_MONOMER or MetaCyc_GH9O_3919_MONOMER or MetaCyc_GH9O_3920_MONOMER or MetaCyc_GH9O_3921_MONOMER or MetaCyc_GH9O_3922_MONOMER | -
MNXR52112_i | succinate(2-) + a menaquinone ⇌ a menaquinol + fumarate(2-) | intracellular | 1.3.5.4 | MetaCyc_GH9O_5460_MONOMER or MetaCyc_GH9O_5461_MONOMER or MetaCyc_GH9O_5462_MONOMER or MetaCyc_GH9O_5463_MONOMER | -
MNXR52452_i | a menaquinol + oxaloacetate ⇌ a menaquinone + (S)-malate | intracellular | 1.1.5.4 | - | -
MNXR63934_i | protoporphyrinogen(2-) + 3 a menaquinone ⇌ 3 a menaquinol + Protoporphyrin | intracellular | 1.3.5.3 | MetaCyc_GH9O_4933_MONOMER | -
MNXR37177_i | a quinone + (S)-malate ⇌ a quinol + oxaloacetate | intracellular | 1.1.5.4 | MetaCyc_GH9O_1730_MONOMER or MetaCyc_GH9O_4175_MONOMER | -
MNXR64180_i | a quinone + shikimate ⇌ a quinol + 3-Dehydroshikimate | intracellular | 1.1.5.8 | MetaCyc_GH9O_1971_MONOMER | -
MNXR36694_i: quinate:quinone 3-oxidoreductase | a quinone + (-)-quinate ⇌ a quinol + (-)-3-dehydroquinate | intracellular | 1.1.5.8 | MetaCyc_GH9O_1971_MONOMER | -
MNXR1171_i: citrate oxaloacetate-lyase (forming acetate from the pro-S carboxymethyl group of citrate) | citrate ⇌ acetate + oxaloacetate | intracellular | 4.1.3.6 | t0061 or t0062 or t0063 or t2244 or t2245 or t2246 or t2146 or MetaCyc_GH9O_70_MONOMER or MetaCyc_GH9O_2930_MONOMER | -
MNXR15807_i: O3-acetyl-L-serine:thiosulfate 2-amino-2-carboxyethyltransferase (reducing, L-cysteine-forming) | H(+) + thioredoxin + trioxidosulfanidosulfate(1-) + O-acetyl-L-serine zwitterion ⇌ thioredoxin disulfide + acetate + L-cysteine zwitterion + HSO(3)(-) | intracellular | 2.5.1.47, 2.5.1.49, 4.2.99.8 | t0418 or t0427 or t2401 | -
MNXR15376_i: O3-Acetyl-L-serine acetate-lyase (adding hydrogen sulfide) | 2 H(+) + acetate + L-selenocysteine zwitterion ⇌ H(+) + O-acetyl-L-serine zwitterion + hydrogen selenide | intracellular | 2.5.1.47 | MetaCyc_GH9O_512_MONOMER or MetaCyc_GH9O_524_MONOMER or MetaCyc_GH9O_4565_MONOMER | -
MNXR62703_i | H(+) + NADPH + glutathioselenol(1-) ⇌ NADP(+) + glutathione + hydrogen selenide | intracellular | - | - | -
MNXR63158_i | glutathione + 4-hydroxynon-2-enal ⇌ 4-hydroxy-2-nonenal-glutathione conjugate | intracellular | 2.5.1.18 | MetaCyc_GH9O_3912_MONOMER or MetaCyc_GH9O_4566_MONOMER | -
MNXR63159_i | H2O + 4-hydroxy-2-nonenal-glutathione conjugate ⇌ L-glutamate + 4-hydroxy-2-nonenal-[Cys-Gly] conjugate | intracellular | 3.4.19.9 | - | -
MNXR63160_i | H2O + 4-hydroxy-2-nonenal-[Cys-Gly] conjugate ⇌ glycine + 4-hydroxy-2-nonenal-[L-Cys] conjugate | intracellular | 3.4.11.2 | - | -
MNXR20389_i | glycine + a [glycine-cleavage complex H protein] N6-lipoyl-L-lysine ⇌ a [glycine-cleavage complex H protein] N6-aminomethyldihydrolipoyl-L-lysine + CO(2) | intracellular | 1.4.4.2 | MetaCyc_GH9O_3794_MONOMER | -
MNXR20390_i | a [glycine-cleavage complex H protein] N6-aminomethyldihydrolipoyl-L-lysine + (6S)-5,6,7,8-tetrahydrofolate ⇌ a [glycine-cleavage complex H protein] N6-dihydrolipoyl-L-lysine + NH4(+) + (6R)-5,10-methylenetetrahydrofolate | intracellular | 2.1.2.10 | MetaCyc_GH9O_3794_MONOMER | -
MNXR23378_i | H(+) + NADH(2-) + a [glycine-cleavage complex H protein] N6-lipoyl-L-lysine ⇌ a [glycine-cleavage complex H protein] N6-dihydrolipoyl-L-lysine + NAD(+) | intracellular | 1.8.1.4 | MetaCyc_GH9O_191_MONOMER or MetaCyc_GH9O_3794_MONOMER | -
MNXR61625_i | CoA + 2-oxoglutarate + NAD(+) ⇌ NADH(2-) + CO(2) + succinyl-CoA | intracellular | - | MetaCyc_GH9O_2794_MONOMER | -
MNXR64187_i | ADP + phosphate + succinyl-CoA ⇌ CoA + succinate(2-) + ATP | intracellular | 6.2.1.5 | MetaCyc_GH9O_2790_MONOMER or MetaCyc_GH9O_2791_MONOMER | -
MNXR15065_i: R02508 | H(+) + succinate(2-) + cystathionine ⇌ L-cysteine zwitterion + O-succinyl-L-homoserinate(1-) | intracellular | 2.5.1.48 | t3518 | -
MNXR21031_i | (5-hydroxyindol-3-yl)acetaldehyde + L-cysteine zwitterion ⇌ 5-hydroxyindole thiazolidine carboxylate + H2O | intracellular | - | - | -
MNXR49832_i | L-cysteine zwitterion + a [ThiI sulfur-carrier protein]-L-cysteine ⇌ a [ThiI sulfur-carrier protein]-S-sulfanylcysteine + L-alanine zwitterion | intracellular | 2.8.1.7 | MetaCyc_GH9O_388_MONOMER or MetaCyc_GH9O_1953_MONOMER or MetaCyc_GH9O_1955_MONOMER | -
MNXR24016_i | a ThiI sulfur-carrier protein + AMP + a thiocarboxy-adenylated-[ThiS-Protein] ⇌ a [ThiI sulfur-carrier protein]-S-sulfanylcysteine + a carboxy-adenylated-[ThiS sulfur-carrier protein] | intracellular | - | - | -
MNXR22265_i | AMP + an L-cysteine desulfurase + a thiocarboxy-adenylated-[ThiS-Protein] ⇌ an [L-cysteine desulfurase]-S-sulfanyl-L-cysteine + a carboxy-adenylated-[ThiS sulfur-carrier protein] | intracellular | - | - | -
MNXR22178_i | a carboxy-adenylated small subunit of molybdopterin synthase + an [L-cysteine desulfurase]-S-sulfanyl-L-cysteine ⇌ a thiocarboxylated small subunit of molybdopterin synthase + AMP + an L-cysteine desulfurase | intracellular | 2.8.1.11 | - | -
MNXR63500_i | 2 a small subunit of molybdopterin synthase + molybdopterin(3-) ⇌ 2 a thiocarboxylated small subunit of molybdopterin synthase + precursor Z + H2O | intracellular | 2.8.1.12 | MetaCyc_GH9O_2708_MONOMER | -
MNXR9544_i | diphosphate(3-) + precursor Z ⇌ GTP | intracellular | 4.1.99.18 | MetaCyc_GH9O_2711_MONOMER | -
MNXR49618_i | an L-cysteine desulfurase + S-sulfanyl-[acceptor] ⇌ an [L-cysteine desulfurase]-S-sulfanyl-L-cysteine + a sulfur acceptor | intracellular | - | MetaCyc_GH9O_388_MONOMER or MetaCyc_GH9O_1953_MONOMER or MetaCyc_GH9O_1955_MONOMER | -
MNXR24160_i | L-cysteine zwitterion + an L-cysteine desulfurase ⇌ L-alanine zwitterion + an [L-cysteine desulfurase]-S-sulfanyl-L-cysteine | intracellular | 2.8.1.7 | MetaCyc_GH9O_388_MONOMER or MetaCyc_GH9O_1953_MONOMER or MetaCyc_GH9O_1955_MONOMER | -
MNXR37414_i | H(+) + a pimelyl-[acp] + L-alanine zwitterion ⇌ 8-amino-7-oxononanoic acid zwitterion + CO(2) + holo-[acyl-carrier protein] | intracellular | 2.3.1.47 | MetaCyc_GH9O_2721_MONOMER | -
MNXR36937_i | a ubiquitin C-terminal thioester + H2O ⇌ a ubiquitin + holo-[acyl-carrier protein] | intracellular | 3.1.2.15, 3.4.19.12 | MetaCyc_GH9O_694_MONOMER | -
MNXR36837_i | CO(2) + a 3-oxoacyl-[acp] + holo-[acyl-carrier protein] ⇌ a 2,3,4-saturated fatty acyl-[acp] + a malonyl-[acp] | intracellular | 2.3.1.41 | MetaCyc_GH9O_590_MONOMER or MetaCyc_GH9O_2323_MONOMER or MetaCyc_GH9O_2327_MONOMER | -
MNXR20330_i | H(+) + NADH(2-) + a trans-2-enoyl-[acyl-carrier protein] ⇌ a 2,3,4-saturated fatty acyl-[acp] + NAD(+) | intracellular | 1.3.1.9 | - | -
MNXR20331_i | H(+) + a trans-2-enoyl-[acyl-carrier protein] + NADPH ⇌ NADP(+) + a 2,3,4-saturated fatty acyl-[acp] | intracellular | 1.3.1.10 | - | -
MNXR63930_i | ATP + fatty acid anion + holo-[acyl-carrier protein] ⇌ diphosphate(3-) + AMP + a 2,3,4-saturated fatty acyl-[acp] | intracellular | 6.2.1.20 | MetaCyc_GH9O_3736_MONOMER | -
MNXR63860_i | H(+) + MoO2-molybdopterin cofactor + GTP ⇌ diphosphate(3-) + Mo(VI)-molybdopterin guanine dinucleotide | intracellular | 2.7.7.77 | MetaCyc_GH9O_4942_MONOMER | -
MNXR24114_i | H(+) + an apo glycine-cleavage complex H protein + lipoate + ATP ⇌ diphosphate(3-) + AMP + a [glycine-cleavage complex H protein] N6-lipoyl-L-lysine | intracellular | 2.7.7.63 | MetaCyc_GH9O_5743_MONOMER | -
MNXR62758_i | AMP + a [glycine-cleavage complex H protein] N6-lipoyl-L-lysine ⇌ an apo glycine-cleavage complex H protein + lipoyl-AMP(1-) | intracellular | 2.7.7.63 | MetaCyc_GH9O_5743_MONOMER | -
MNXR63595_i | AMP + a [lipoyl-carrier protein] N6-lipoyl-L-lysine ⇌ lipoyl-AMP(1-) + lipoylprotein | intracellular | 2.7.7.63 | MetaCyc_GH9O_5743_MONOMER | -
MNXR62751_i | H2O + a [lipoyl-carrier protein] N6-lipoyl-L-lysine ⇌ lipoate + lipoylprotein | intracellular | 3.5.1.- | - | -
MNXR22786_i | H(+) + ribose-1-arsenate + dihydrolipoate ⇌ lipoate + aldehydo-D-ribose + arsenite(1-) | intracellular | - | MetaCyc_GH9O_5408_MONOMER | -
MNXR5507_i | H2O + cytidine ⇌ aldehydo-D-ribose + cytosine | intracellular | 3.2.2.- | - | -
MNXR6175_i | H2O + uridine ⇌ uracil + aldehydo-D-ribose | intracellular | 3.2.2.3 | MetaCyc_GH9O_2882_MONOMER | -
MNXR62118_i | H(+) + ADP + D-ribose 5-phosphate ⇌ aldehydo-D-ribose + ATP | intracellular | 2.7.1.15 | MetaCyc_GH9O_4819_MONOMER | -
MNXR24172_i | H2O + guanosine ⇌ aldehydo-D-ribose + guanine | intracellular | 3.2.2.1 | - | -
MNXR20082_i | H2O + adenosine ⇌ adenine + aldehydo-D-ribose | intracellular | 3.2.2.7 | MetaCyc_GH9O_61_MONOMER | -
MNXR24255_i | beta-D-ribose ⇌ aldehydo-D-ribose | intracellular | - | - | -
MNXR21687_i | 5'-deoxy-5'-fluoroadenosine + phosphate ⇌ 5-fluoro-5-deoxy-D-ribose-1-phosphate + adenine | intracellular | 2.4.2.1 | MetaCyc_GH9O_532_MONOMER or MetaCyc_GH9O_5740_MONOMER | -
MNXR21688_i | 5-fluoro-5-deoxy-D-ribose-1-phosphate ⇌ 5-fluoro-5-deoxy-d-ribulose-1-phosphate | intracellular | 5.3.1.- | - | -
MNXR21689_i | fluoroacetaldehyde + glycerone phosphate ⇌ 5-fluoro-5-deoxy-d-ribulose-1-phosphate | intracellular | - | - | -
MNXR21667_i | 5'-chloro-5'-deoxyadenosine + phosphate ⇌ 5-chloro-5-deoxyribose 1-phosphate + adenine | intracellular | 2.4.2.1 | MetaCyc_GH9O_532_MONOMER or MetaCyc_GH9O_5740_MONOMER | -
MNXR24120_i | 2 H(+) + an epoxyqueuosine34 in tRNA + adenine + L-methionine zwitterion ⇌ a 7-aminomethyl-7-deazaguanosine34 in tRNA + S-adenosyl-L-methionine | intracellular | 2.4.99.17 | MetaCyc_GH9O_3176_MONOMER | -
MNXR63854_i | 7-ammoniomethyl-7-deazaguanine + a guanine34 in tRNA ⇌ a 7-aminomethyl-7-deazaguanosine34 in tRNA + guanine | intracellular | 2.4.2.29 | MetaCyc_GH9O_3174_MONOMER | -
MNXR49860_i | H(+) + S-adenosyl-L-homocysteine + 5'-deoxyadenosine + L-methionine zwitterion + an unsulfurated sulfur acceptor + 2-methylthio-N-6-isopentyl adenosine-37 tRNA ⇌ 2 S-adenosyl-L-methionine + N-6-isopentyl adenosine-37 tRNA + S-sulfanyl-[acceptor] | intracellular | 2.8.1.- | MetaCyc_GH9O_2869_MONOMER | -
MNXR49040_i | H(+) + biotin + 2 5'-deoxyadenosine + 2 L-methionine zwitterion + an unsulfurated sulfur acceptor ⇌ dethiobiotin(1-) + 2 S-adenosyl-L-methionine + S-sulfanyl-[acceptor] | intracellular | 2.8.1.6 | MetaCyc_GH9O_2722_MONOMER | -
MNXR62633_i | H(+) + L-cysteine zwitterion + a sulfur acceptor ⇌ L-alanine zwitterion + S-sulfanyl-[acceptor] | intracellular | 2.8.1.7 | MetaCyc_GH9O_388_MONOMER or MetaCyc_GH9O_1953_MONOMER or MetaCyc_GH9O_1955_MONOMER | -
MNXR24150_i | H2O + 3-sulfino-L-alanine ⇌ L-alanine zwitterion + HSO(3)(-) | intracellular | 4.4.1.- | MetaCyc_GH9O_3705_MONOMER | -
MNXR63944_i | H(+) + thioredoxin disulfide + HSO(3)(-) + hydrogen sulfide ⇌ thioredoxin + trioxidosulfanidosulfate(1-) | intracellular | 2.8.1.- | MetaCyc_GH9O_4369_MONOMER | -
MNXR7457_i: 2'-Deoxyribonucleoside diphosphate:oxidized-thioredoxin 2'-oxidoreductase | thioredoxin + ribonucleoside diphosphate ⇌ thioredoxin disulfide + H2O + 2'-deoxyribonucleoside diphosphate | intracellular | 1.17.4.1 | MetaCyc_GH9O_705_MONOMER or MetaCyc_GH9O_706_MONOMER or MetaCyc_GH9O_3479_MONOMER or MetaCyc_GH9O_3480_MONOMER | -
MNXR63926_i | thioredoxin + alkyl hydroperoxide ⇌ thioredoxin disulfide + H2O + a primary alcohol | intracellular | 1.11.1.15 | MetaCyc_GH9O_456_MONOMER or MetaCyc_GH9O_1574_MONOMER | -
MNXR59196_i: Glycerophosphodiester glycerophosphohydrolase | H2O + glycerol 1-phosphodiester ⇌ H(+) + sn-glycerol 3-phosphate(2-) + a primary alcohol | intracellular | 3.1.4.46 | MetaCyc_GH9O_701_MONOMER or MetaCyc_GH9O_4404_MONOMER | -
MNXR37389_i: alcohol:azurin oxidoreductase | a primary alcohol + an oxidized azurin ⇌ aldehyde + a reduced azurin | intracellular | 1.1.9.1 | MetaCyc_GH9O_1491_MONOMER or MetaCyc_GH9O_1728_MONOMER or MetaCyc_GH9O_2684_MONOMER | -
MNXR37386_i | 2 an oxidized cytochrome cL + a primary alcohol ⇌ 2 a reduced cytochrome cL + aldehyde | intracellular | 1.1.2.7 | MetaCyc_GH9O_1491_MONOMER or MetaCyc_GH9O_1728_MONOMER or MetaCyc_GH9O_2684_MONOMER | -
MNXR37387_i | a primary alcohol + 2 an oxidized cytochrome c550 ⇌ aldehyde + 2 a reduced cytochrome c550 | intracellular | 1.1.2.8 | MetaCyc_GH9O_1491_MONOMER or MetaCyc_GH9O_1728_MONOMER or MetaCyc_GH9O_2684_MONOMER | -
MNXR14636_i: primary_alcohol:NADP+ oxidoreductase | H(+) + aldehyde + NADPH ⇌ NADP(+) + a primary alcohol | intracellular | 1.1.1.2, 1.1.1.71 | MetaCyc_GH9O_1491_MONOMER or MetaCyc_GH9O_1728_MONOMER or MetaCyc_GH9O_2684_MONOMER | -
MNXR56440_i: phosphate-monoester phosphohydrolase | a primary alcohol + phosphate ⇌ phosphate monoester (0) + H2O | intracellular | 3.1.3.1, 3.1.3.2 | MetaCyc_GH9O_5223_MONOMER | -
MNXR61891_i | acceptor beta-D-glucuronoside + H2O ⇌ a primary alcohol + D-glucuronate | intracellular | 3.2.1.31 | - | -
MNXR59172_i: Acetic-ester acetylhydrolase | H2O + acetyl ester ⇌ H(+) + acetate + a primary alcohol | intracellular | 3.1.1.6 | MetaCyc_GH9O_3071_MONOMER | -
MNXR62107_i | H2O + NAD(+) + a primary alcohol ⇌ H(+) + NADH(2-) + alkyl hydroperoxide | intracellular | 1.8.1.- | MetaCyc_GH9O_2947_MONOMER | -
MNXR62092_i | H(+) + NADH(2-) + 3-oxo-3-phenylpropionyl-CoA ⇌ 3-hydroxy-3-phenylpropionyl-CoA + NAD(+) | intracellular | - | - | -
MNXR22491_i | H2O + (E)-cinnamoyl-CoA(4-) ⇌ 3-hydroxy-3-phenylpropionyl-CoA | intracellular | - | - | -